De Novo Triacylglycerol Biosynthesis TG(15:0/15:0/20:0) (SMP0016952, PW017827)

Organism: Homo sapiens
Category: Metabolic

Steps:
1. NADH + Dihydroxyacetone phosphate + Hydrogen Ion => NAD + Glycerol 3-phosphate; catalysed by Glycerol-3-phosphate dehydrogenase [NAD(+)], cytoplasmic (GPD1)
2. Pentadecanoyl-CoA + Glycerol 3-phosphate => Coenzyme A + LPA(15:0/0:0); catalysed by Glycerol-3-phosphate acyltransferase 1, mitochondrial (GPAM)
3. Pentadecanoyl-CoA + LPA(15:0/0:0) => Coenzyme A + PA(15:0/15:0); catalysed by 1-acyl-sn-glycerol-3-phosphate acyltransferase alpha (AGPAT1)
4. Water + PA(15:0/15:0) => Phosphate + DG(15:0/15:0/0:0); catalysed by Phosphatidate phosphatase LPIN1 (LPIN1)
5. Eicosanoyl-CoA + DG(15:0/15:0/0:0) => TG(15:0/15:0/20:0) + Coenzyme A; catalysed by Diacylglycerol O-acyltransferase 1 (DGAT1)

Linked pathways:
Glycolysis via Dihydroxyacetone phosphate

Proteins:
Glycerol-3-phosphate acyltransferase 1, mitochondrial (GPAM, Q9HCL2); Glycerol-3-phosphate dehydrogenase [NAD(+)], cytoplasmic (GPD1, P21695); 1-acyl-sn-glycerol-3-phosphate acyltransferase alpha (AGPAT1, Q99943); Diacylglycerol O-acyltransferase 1 (DGAT1, O75907); Phosphatidate phosphatase LPIN1 (LPIN1, Q14693)

Metabolites:
Coenzyme A; DG(15:0/15:0/0:0); Dihydroxyacetone phosphate; Eicosanoyl-CoA; Glycerol 3-phosphate; Hydrogen Ion; LPA(15:0/0:0); NAD; NADH; PA(15:0/15:0); Pentadecanoyl-CoA; Phosphate; TG(15:0/15:0/20:0); Water

Summary:
A triglyceride (TG, triacylglycerol, TAG, or triacylglyceride) is an ester derived from glycerol and three fatty acids. Triglycerides are the main constituents of body fat in humans and other animals, as well as vegetable fat. They are also present in the blood to enable the bidirectional transference of adipose fat and blood glucose from the liver, and are a major component of human skin oils. (Wikipedia) De novo biosynthesis of triglycerides is also known as the phosphatidic acid pathway, and it is mainly associated with the liver and adipose tissue. All membrane-localized enzymes are coloured dark green in the image. First, dihydroxyacetone phosphate (or glycerone phosphate) from glycolysis is used by the cytosolic enzyme glycerol-3-phosphate dehydrogenase [NAD(+)] to synthesize sn-glycerol 3-phosphate. Second, the mitochondrial outer membrane enzyme glycerol-3-phosphate acyltransferase esterifies an acyl-group to the sn-1 position of sn-glycerol 3-phosphate to form 1-acyl-sn-glycerol 3-phosphate (lysophosphatidic acid or LPA). The next three steps are localized to the endoplasmic reticulum membrane. The enzyme 1-acyl-sn-glycerol-3-phosphate acyltransferase converts LPA into phosphatidic acid (1,2-diacyl-sn-glycerol 3-phosphate) by esterifying an acyl-group to the sn-2 position of the glycerol backbone. Next, magnesium-dependent phosphatidate phosphatase catalyzes the conversion of phosphatidic acid into diacylglycerol. Last, the enzyme diacylglycerol O-acyltransferase synthesizes triacylglycerol from diacylglycerol and a fatty acyl-CoA.

References:
PMID 18238778, PMID 21873652, PMID 16214399, PMID 8944226, PMID 24549054, PMID 7772607, PMID 14702039, PMID 17974005